Plant polysaccharide degradation in Salmonella enterica subsp enterica serovar Newport str CVM 22425
Subsystem of AGORA2 Salmonella enterica subsp enterica serovar Newport str CVM 22425, a genome-scale metabolic model of Salmonella enterica subsp enterica serovar Newport str CVM 22425, version 2.01. It holds 6 reactions and 4 genes.

1. UDP-apiose:apigenin 7-O-beta-D-glucoside 2-O-beta-D-apiofuranosyltransferase
   Apigenin 7-O-beta-D-glucoside + UDP-apiose <-> Apigenin 7-O-[beta-D-apiosyl-(1->2)-beta-D-glucoside] + H+ + UDP  (cytosol)
   Genes: SEEN425_RS01010

2. arabinotriose arabinosidase, periplasmatic
   Arabinotriose + 2 H2O -> 3 L-arabinose  (periplasm)

3. ATP:L-arabinose 1-phosphotransferase
   L-arabinose + ATP <-> ADP + beta-L-Arabinose 1-phosphate  (cytosol)
   Genes: SEEN425_RS20615 or WP_000143957.1

4. a-galactosidase (melibiose), EC 3.2.1.22
   H2O + Melibiose -> D-Galactose + D-glucose  (cytosol)
   Genes: SEEN425_RS22145

5. a-galactosidase (stachyose), EC 3.2.1.22
   H2O + Stachyose <-> D-Galactose + Raffinose  (cytosol)
   Genes: SEEN425_RS22145

6. Raffinose galactohydrolase, EC 3.2.1.22
   H2O + Raffinose -> D-Galactose + Sucrose  (cytosol)
   Genes: SEEN425_RS22145

Genes: SEEN425_RS01010, SEEN425_RS20615, WP_000143957.1, SEEN425_RS22145